Phycisphaera-mikurensis (paromita98/RECONSTRUCTION-OF-GENOME-SCALE-METABOLIC-MODEL): all-trans-farnesol biosynthesis
Organism: Phycisphaera mikurensis
4 reactions.

1. Isopentenyl-diphosphate delta3-delta2-isomerase (rxn00830_c0), EC 5.3.3.2
   Isopentenyldiphosphate ⇌ DMAPP  (cytosol)
   KEGG R01123; MetaNetX MNXR100796

2. Dimethylallyl-diphosphate:isopentenyl-diphosphate (rxn01213_c0), EC 2.5.1.1
   Isopentenyldiphosphate + DMAPP ⇌ H+ + PPi + Geranyldiphosphate  (cytosol)
   KEGG R01658; MetaNetX MNXR97512

3. Geranyl-diphosphate:isopentenyl-diphosphate geranyltrans-transferase (rxn01466_c0), EC 2.5.1.10
   Isopentenyldiphosphate + Geranyldiphosphate → H+ + PPi + Farnesyldiphosphate  (cytosol)
   KEGG R02003; MetaNetX MNXR99634

4. Isopentenyl phosphate isomerase (rxn13773_c0), EC 5.3.3.2
   Isopentenyl phosphate ⇌ DMAP  (cytosol)